One subsystem of iGD1575 (diCenzo-GC/Tn-Core), a genome-scale metabolic model of an organism or community that the file does not name: 4 reactions and 5 genes.
The model file names no subsystems; reactions are grouped by the subsystem or pathway that their identifiers have in BiGG, VMH, KEGG or MetaCyc, so a group may be only a fragment of its pathway.

- L-Alanine + 3-Oxopropanoate <-> Pyruvate + beta-Alanine in the cytosol. L-Alanine:3-oxopropanoate aminotransferase (EC 2.6.1.18), encoded by smc04388 or smc01534. PROTEIN_ASSOCIATION:(smc04388 or smc01534);KEGG_RID:R00907;PROTEIN_CLASS:2.6.1.18
- ATP + beta-Alanine + Pantoate -> PPi + AMP + PAN in the cytosol. Pantoate beta alanine ligase AMP forming (EC 6.3.2.1), encoded by smc01880. PROTEIN_ASSOCIATION:panC;KEGG_RID:R02473;PROTEIN_CLASS:6.3.2.1
- CoA + NAD + 3-Oxopropanoate <-> CO2 + Acetyl-CoA + NADH in the cytosol. 3-Oxopropanoate:NAD+ oxidoreductase (decarboxylating, (EC 1.2.1.18, 1.2.1.27), encoded by smc00781. PROTEIN_ASSOCIATION:iolA;KEGG_RID:R00705;PROTEIN_CLASS:1.2.1.18
- H+ + Malonyl-CoA <-> CO2 + Acetyl-CoA in the cytosol. Malonyl-CoA carboxy-lyase (EC 4.1.1.9), encoded by sma0151. PROTEIN_ASSOCIATION:sma0151;PROTEIN_CLASS:4.1.1.9

Subsystem: beta-Alanine metabolism